blankName (saracardoso/Metabolic_Models): genome-scale metabolic model of Homo sapiens
File SMC10_SMC10-N_Cytotoxic CD8 Tcells.xml.gz in the GitHub repository saracardoso/Metabolic_Models.

The model has 11894 reactions, 7131 metabolites and 3052 genes. Metabolites by compartment: cytosol 2708, extracellular 1599, mitochondria 817, endoplasmic reticulum 783, peroxisome 422, lysosome 395, Golgi apparatus 286, nucleus 120, inner mitochondria 1.

Subsystems (reactions, genes):
- Transport reactions: 4034, 586
- Exchange/demand reactions: 1497, 0
- Drug metabolism: 572, 55
- Fatty acid oxidation: 455, 65
- Peptide metabolism: 242, 0
- Bile acid biosynthesis: 230, 97
- Formation and hydrolysis of cholesterol esters: 173, 4
- Leukotriene metabolism: 169, 205
- Carnitine shuttle (endoplasmic reticular): 131, 7
- Xenobiotics metabolism: 122, 98
- Sphingolipid metabolism: 120, 134
- Nucleotide metabolism: 118, 159
- Arachidonic acid metabolism: 118, 107
- Carnitine shuttle (mitochondrial): 112, 8
- Phenylalanine, tyrosine and tryptophan biosynthesis: 106, 109
- Purine metabolism: 104, 138
- Glycerophospholipid metabolism: 94, 109
- Inositol phosphate metabolism: 87, 108
- N-glycan metabolism: 84, 69
- Keratan sulfate degradation: 76, 13
- Omega-3 fatty acid metabolism: 75, 53
- Glycerolipid metabolism: 74, 66
- Pyrimidine metabolism: 73, 75
- Steroid metabolism: 73, 92
- Fatty acid activation (cytosolic): 67, 17
- Arginine and proline metabolism: 65, 53
- Glycine, serine and threonine metabolism: 63, 50
- Retinol metabolism: 63, 99
- Fatty acid biosynthesis: 62, 22
- Acyl-CoA hydrolysis: 62, 8
- Estrogen metabolism: 62, 71
- Folate metabolism: 62, 18
- Prostaglandin biosynthesis: 61, 39
- Beta oxidation of even-chain fatty acids (mitochondrial): 59, 13
- Keratan sulfate biosynthesis: 59, 22
- Cholesterol metabolism: 57, 31
- Carnitine shuttle (cytosolic): 56, 3
- Fatty acid activation (endoplasmic reticular): 55, 11
- Tyrosine metabolism: 53, 40
- Miscellaneous: 53, 68
- Valine, leucine, and isoleucine metabolism: 52, 48
- Beta oxidation of even-chain fatty acids (peroxisomal): 50, 9
- Blood group biosynthesis: 49, 16
- Tricarboxylic acid cycle and glyoxylate/dicarboxylate metabolism: 47, 53
- Chondroitin / heparan sulfate biosynthesis: 45, 44
- Vitamin E metabolism: 45, 55
- Chondroitin sulfate degradation: 44, 17
- Glycolysis / Gluconeogenesis: 40, 81
- Cysteine and methionine metabolism: 40, 39
- Glycosphingolipid biosynthesis-lacto and neolacto series: 40, 25
- Omega-6 fatty acid metabolism: 39, 38
- Starch and sucrose metabolism: 38, 31
- Beta oxidation of unsaturated fatty acids (n-9) (peroxisomal): 38, 9
- Beta oxidation of odd-chain fatty acids (mitochondrial): 38, 12
- Alanine, aspartate and glutamate metabolism: 37, 37
- Lysine metabolism: 37, 46
- Protein degradation: 35, 21
- Pyruvate metabolism: 33, 47
- Bile acid recycling: 33, 16
- Amino sugar and nucleotide sugar metabolism: 32, 31
- Fatty acid biosynthesis (unsaturated): 32, 15
- Glycosphingolipid biosynthesis-ganglio series: 32, 24
- Nicotinate and nicotinamide metabolism: 32, 48
- Fatty acid biosynthesis (even-chain): 30, 6
- Eicosanoid metabolism: 30, 32
- Heparan sulfate degradation: 30, 13
- Pentose phosphate pathway: 29, 29
- Fatty acid biosynthesis (odd-chain): 29, 1
- Linoleate metabolism: 29, 61
- Androgen metabolism: 29, 23
- Glycosylphosphatidylinositol (GPI)-anchor biosynthesis: 29, 25
- Vitamin D metabolism: 28, 10
- Cholesterol biosynthesis 1 (Bloch pathway): 27, 21
- Biopterin metabolism: 27, 12
- Pool reactions: 25, 19
- Protein assembly: 24, 13
- Beta oxidation of poly-unsaturated fatty acids (mitochondrial): 22, 11
- Galactose metabolism: 21, 29
- Propanoate metabolism: 21, 45
- Acylglycerides metabolism: 21, 39
- Beta oxidation of phytanic acid (peroxisomal): 21, 24
- Beta oxidation of unsaturated fatty acids (n-9) (mitochondrial): 21, 14
- Glycosphingolipid metabolism: 21, 78
- Isolated: 21, 474
- Aminoacyl-tRNA biosynthesis: 20, 20
- Fatty acid elongation (even-chain): 20, 15
- O-glycan metabolism: 19, 33
- Beta oxidation of di-unsaturated fatty acids (n-6) (peroxisomal): 19, 11
- Beta oxidation of di-unsaturated fatty acids (n-6) (mitochondrial): 19, 16
- Pantothenate and CoA biosynthesis: 19, 15
- Porphyrin metabolism: 18, 18
- Fructose and mannose metabolism: 17, 27
- Glutathione metabolism: 17, 33
- Beta oxidation of unsaturated fatty acids (n-7) (mitochondrial): 17, 14
- Cholesterol biosynthesis 3 (Kandustch-Russell pathway): 16, 9
- Pentose and glucuronate interconversions: 15, 13
- Histidine metabolism: 15, 45
- Tryptophan metabolism: 14, 19
- Biotin metabolism: 14, 4
- Beta-alanine metabolism: 13, 19
- Beta oxidation of branched-chain fatty acids (mitochondrial): 13, 10
- Serotonin and melatonin biosynthesis: 13, 29
- Metabolism of other amino acids: 12, 9
- Fatty acid elongation (odd-chain): 12, 15
- Fatty acid desaturation (even-chain): 12, 6
- Dietary fiber binding: 12, 0
- Glucocorticoid biosynthesis: 11, 8
- Ascorbate and aldarate metabolism: 11, 8
- Vitamin B6 metabolism: 11, 8
- Oxidative phosphorylation: 10, 100
- ROS detoxification: 10, 4
- Terpenoid backbone biosynthesis: 10, 8
- Glycosphingolipid biosynthesis-globo series: 10, 13
- Ubiquinone synthesis: 10, 3
- Artificial reactions: 9, 0
- Protein modification: 8, 205
- Sulfur metabolism: 8, 7
- C5-branched dibasic acid metabolism: 8, 3
- Carnitine shuttle (peroxisomal): 8, 7
- Beta oxidation of unsaturated fatty acids (n-7) (peroxisomal): 8, 9
- Ether lipid metabolism: 8, 40
- Phosphatidylinositol phosphate metabolism: 8, 9
- Butanoate metabolism: 7, 18
- Riboflavin metabolism: 6, 13
- Thiamine metabolism: 6, 3
- Vitamin A metabolism: 6, 7
- Phenylalanine metabolism: 6, 3
- Cholesterol biosynthesis 2: 4, 3
- Heme synthesis: 4, 2
- Vitamin B12 metabolism: 3, 2
- Heme degradation: 3, 3
- CoA synthesis: 3, 1
- Fatty acid desaturation (odd-chain): 2, 2
- Urea cycle: 2, 1
- Hippurate metabolism: 2, 0
- Lipoic acid metabolism: 1, 1
- Beta oxidation of odd-chain fatty acids (peroxisomal): 1, 0
- Vitamin C metabolism: 1, 0
- Vitamin B2 metabolism: 1, 1
- CoA catabolism: 1, 0

Biomass reaction Protein pool for biomass reaction: 0.0721 glycyl-tRNA(gly) + 0.0801 L-alanyl-tRNA(ala) + 0.0512 L-arginyl-tRNA(arg) + 0.0375 L-asparaginyl-tRNA(asn) + 0.0556 L-aspartyl-tRNA(asp) + 0.0183 L-cysteinyl-tRNA(cys) + 0.0428 L-glutaminyl-tRNA(gln) + 0.0783 L-glutamyl-tRNA(glu) + 0.0228 L-histidyl-tRNA(his) + 0.0442 L-isoleucyl-tRNA(ile) + 0.0911 L-leucyl-tRNA(leu) + 0.0719 L-lysyl-tRNA(lys) + 0.0222 L-methionyl-tRNA(met) + 0.0368 L-phenylalanyl-tRNA(phe) + 0.051 L-prolyl-tRNA(pro) + 0.0661 L-seryl-tRNA(ser) + 0.0535 L-threonyl-tRNA(thr) + 0.0098 L-tryptophanyl-tRNA(trp) + 0.0281 L-tyrosyl-tRNA(tyr) + 0.0667 L-valyl-tRNA(val) => 0.0801 tRNA(ala) + 0.0512 tRNA(arg) + 0.0375 tRNA(asn) + 0.0556 tRNA(asp) + 0.0183 tRNA(cys) + 0.0428 tRNA(gln) + 0.0783 tRNA(glu) + 0.0721 tRNA(gly) + 0.0228 tRNA(his) + 0.0442 tRNA(ile) + 0.0911 tRNA(leu) + 0.0719 tRNA(lys) + 0.0222 tRNA(met) + 0.0368 tRNA(phe) + 0.051 tRNA(pro) + 0.0661 tRNA(ser) + 0.0535 tRNA(thr) + 0.0098 tRNA(trp) + 0.0281 tRNA(tyr) + 0.0667 tRNA(val) + protein pool biomass

Biomass reaction Lipid pool for biomass reaction: 0.1155 cholesterol + 0.0115 cholesterol-ester pool + 0.0205 CL pool + 0.5029 PC-LD pool + 0.1905 PE-LD pool + 0.0692 PI pool + 0.019 PS-LD pool + 0.0613 SM pool + 0.0096 PG-CL pool => lipid pool biomass